One subsystem of AGORA2 Staphylococcus aureus LVP5, a genome-scale metabolic model of Staphylococcus aureus LVP5, version 2.01: 6 reactions and 6 genes.

reaction | equation | compartment | EC | gene rule | PMID
N-acetylglutamate synthase | Acetyl-CoA + L-glutamate -> N-acetyl-L-glutamate(2-) + CoA + H+ | cytosol | 2.3.1.1 | 1278075.4.2048_19_1.peg or 1278075.4.2048_19_1.peg | -
Acetylornithine deacetylase, reversible | N(2)-acetyl-L-ornithine + H2O <-> Acetate + Ornithine | cytosol | 3.5.1.14, 3.5.1.16 | 1278075.4.2046_15.peg | -
ornithine carbamoyltransferase | Carbamoyl phosphate + Ornithine <-> L-citrulline + H+ + phosphate | cytosol | 2.1.3.3 | 1278075.4.1420_21.peg or 1278075.4.2260_21.peg | -
N-acetyl-g-glutamyl-phosphate reductase | 2-acetamido-5-oxopentanoate + NADP+ + phosphate <-> N-acetyl-L-gamma-glutamyl phosphate(3-) + H+ + NADPH | cytosol | 1.2.1.38 | 1278075.4.2049.peg | -
Arginase | L-arginine + H2O -> Ornithine + Urea | cytosol | 3.5.3.1 | G350_RS0113050 | -
Spermidine Synthase | S-Adenosylmethioninamine + Putrescine -> 5-Methylthioadenosine + H+ + Spermidine | cytosol | 2.5.1.16 | - | -

Genes: 1278075.4.2048_19_1.peg, 1278075.4.2046_15.peg, 1278075.4.2049.peg, G350_RS0113050, 1278075.4.1420_21.peg, 1278075.4.2260_21.peg

Subsystem: Urea cycle